Pool reactions in Homo sapiens
Subsystem of blankName (saracardoso/Metabolic_Models), a genome-scale metabolic model of Homo sapiens. It holds 25 reactions and 19 genes.

1. MAR00010, EC 3.1.1.23
   1-acylglycerol-VLDL pool + H2O => glycerol + fatty acid-VLDL pool  (cytosol)
   Genes: MGLL or ABHD12 or ABHD6
   KEGG R01351

2. MAR00011
   0.5 fatty acid-chylomicron pool + 0.5 fatty acid-VLDL pool => fatty acid-uptake pool  (extracellular) Closed in the default model.

3. MAR00012
   fatty acid-uptake pool => 0.0001 (10Z)-heptadecenoic acid + 0.0001 (11Z,14Z)-eicosadienoic acid + 0.0001 (11Z,14Z,17Z)-eicosatrienoic acid + 0.0001 (13Z)-eicosenoic acid + 0.0001 (13Z)-octadecenoic acid + 0.0001 (13Z,16Z)-docosadienoic acid + 0.0001 (4Z,7Z,10Z,13Z,16Z)-DPA + 0.0001 (6Z,9Z)-octadecadienoic acid + 0.0001 (6Z,9Z,12Z,15Z,18Z)-TPA + 0.0001 (6Z,9Z,12Z,15Z,18Z,21Z)-THA + 0.0001 (7Z)-octadecenoic acid + 0.0001 (7Z)-tetradecenoic acid + 0.0001 (9E)-tetradecenoic acid + 0.0001 (9Z,12Z,15Z,18Z)-TTA + 0.0001 (9Z,12Z,15Z,18Z,21Z)-TPA + 0.0001 10,13,16,19-docosatetraenoic acid + 0.0001 10,13,16-docosatriynoic acid + 0.0001 12,15,18,21-tetracosatetraenoic acid + 0.0001 13,16,19-docosatrienoic acid + 0.0001 7-palmitoleic acid + 0.0001 8,11-eicosadienoic acid + 0.0001 9-eicosenoic acid + 0.0001 9-heptadecylenic acid + 0.0001 adrenic acid + 0.0082 arachidonate + 0.0001 behenic acid + 0.0001 cerotic acid + 0.0001 cis-cetoleic acid + 0.0001 cis-erucic acid + 0.0001 cis-gondoic acid + 0.0001 cis-vaccenic acid + 0.0041 DHA + 0.002 dihomo-gamma-linolenate + 0.0001 DPA + 0.0001 eicosanoate + 0.0001 elaidate + 0.001 EPA + 0.0001 gamma-linolenate + 0.0001 henicosanoic acid + 0.0001 lauric acid + 0.0001 lignocerate + 0.1535 linoleate + 0.0092 linolenate + 0.0001 margaric acid + 0.0001 mead acid + 0.0338 myristic acid + 0.0001 nervonic acid + 0.0001 nonadecylic acid + 0.3837 oleate + 0.0001 omega-3-arachidonic acid + 0.3015 palmitate + 0.0522 palmitolate + 0.0001 pentadecylic acid + 0.0001 physeteric acid + 0.046 stearate + 0.0001 stearidonic acid + 0.0001 tricosanoic acid + 0.0001 tridecylic acid + 0.0001 ximenic acid  (extracellular) Closed in the default model.

4. MAR00013, EC 3.1.1.34
   HDL => 20 cholesterol + 160 cholesterol-ester pool + HDL remnant  (extracellular)
   Genes: LPL

5. MAR00014, EC 3.1.1.34
   LDL => 680 cholesterol + 1515 cholesterol-ester pool + LDL remnant  (extracellular)
   Genes: LPL

6. MAR00477
   2 bile-PC pool + PC-LD pool + PE-LD pool => phospholipids extracellular pool  (extracellular) Closed in the default model.

7. MAR01185
   4(R)-hydroxy-dodec-(6Z)-enoate + CoA => (2E)-dodecenoyl-CoA + H+ + O2  (mitochondria)

8. MAR01227
   4(S)-hydroxy-dodec-(6Z)-enoate + CoA => (2E)-dodecenoyl-CoA + H+ + O2  (mitochondria)

9. MAR05233
   HDL remnant => 2 apoA1 + 30 H+ + 90 PC-LD pool + 25 PE-LD pool + 30 PS-LD pool + 75 SM pool  (lysosome) Closed in the default model.

10. MAR05234
   2 apoA1 + 20 cholesterol + 160 cholesterol-ester pool + 30 H+ + 90 PC-LD pool + 25 PE-LD pool + 30 PS-LD pool + 75 SM pool => HDL  (endoplasmic reticulum) Closed in the default model.

11. MAR05238
   LDL remnant => 25 2-lysolecithin pool + apoB100 + 110 CDP-diacylglycerol-LD-PI pool + 220 H+ + 425 PC-LD pool + 30 PE-LD pool + 160 SM pool  (lysosome)

12. MAR05239
   25 2-lysolecithin pool + apoB100 + 110 CDP-diacylglycerol-LD-PI pool + 680 cholesterol + 1515 cholesterol-ester pool + 220 H+ + 425 PC-LD pool + 30 PE-LD pool + 160 SM pool => LDL  (endoplasmic reticulum) Closed in the default model.

13. MAR05243
   VLDL remnant => 165 2-lysolecithin pool + apoB100 + 7 apoE + 500 cholesterol + 1645 cholesterol-ester pool + H+ + 2165 PC-LD pool + 185 PE-LD pool + PI pool + 755 SM pool  (lysosome)

14. cholesterol-ester pool formation and breakdown
   cholesterol-ester pool <=> 0.0004 cholesterol-ester-10,13,16,19-docosa + 0.0004 cholesterol-ester-10,13,16-docosa + 0.0004 cholesterol-ester-10-hepta + 0.0004 cholesterol-ester-11,14,17-eico + 0.0004 cholesterol-ester-11,14-eicosa + 0.0004 cholesterol-ester-11-docose + 0.0004 cholesterol-ester-11-eico + 0.0004 cholesterol-ester-12,15,18,21-tetracosa + 0.0004 cholesterol-ester-13,16,19-doco + 0.0004 cholesterol-ester-13,16-docosa + 0.0004 cholesterol-ester-13-docose + 0.0004 cholesterol-ester-13-eicose + 0.0004 cholesterol-ester-13-octade + 0.0004 cholesterol-ester-15-tetra + 0.0278 cholesterol-ester-4,7,10,13,16,19-doco + 0.0038 cholesterol-ester-4,7,10,13,16-docosa + 0.0116 cholesterol-ester-5,8,11,14,17-eico + 0.0004 cholesterol-ester-5,8,11-eico + 0.0004 cholesterol-ester-5-tetra + 0.0004 cholesterol-ester-6,9,12,15,18,21-tetra + 0.0004 cholesterol-ester-6,9,12,15,18-tetraco + 0.0025 cholesterol-ester-6,9,12,15-octa + 0.0004 cholesterol-ester-6,9-octa + 0.0059 cholesterol-ester-7,10,13,16,19-docosa + 0.0014 cholesterol-ester-7,10,13,16-docosa + 0.0004 cholesterol-ester-7-hexa + 0.0004 cholesterol-ester-7-octade + 0.0004 cholesterol-ester-7-tetrade + 0.0115 cholesterol-ester-8,11,14,17-eico + 0.0004 cholesterol-ester-8,11-eico + 0.0004 cholesterol-ester-9,12,15,18,21-tetra + 0.0004 cholesterol-ester-9,12,15,18-tetraco + 0.0004 cholesterol-ester-9-eicose + 0.0004 cholesterol-ester-9-heptade + 0.0004 cholesterol-ester-9-octa + 0.0004 cholesterol-ester-9-tetrade + 0.1083 cholesterol-ester-arach + 0.025 cholesterol-ester-cis-vac + 0.0215 cholesterol-ester-dihomo-gamma + 0.0004 cholesterol-ester-docosa + 0.0004 cholesterol-ester-eico + 0.0029 cholesterol-ester-gamma-lin + 0.0004 cholesterol-ester-heneico + 0.0004 cholesterol-ester-hepta + 0.0004 cholesterol-ester-hexacosa + 0.0004 cholesterol-ester-hexecose + 0.0004 cholesterol-ester-laur + 0.1915 cholesterol-ester-lin + 0.0084 cholesterol-ester-linolen + 0.0133 cholesterol-ester-myrist + 0.0004 cholesterol-ester-nanode + 0.1545 cholesterol-ester-ol + 0.222 cholesterol-ester-palm + 0.0219 cholesterol-ester-palmn + 0.0004 cholesterol-ester-penta + 0.1498 cholesterol-ester-stea + 0.0004 cholesterol-ester-tetraco + 0.0004 cholesterol-ester-trico + 0.0004 cholesterol-ester-tridec  (lysosome)

15. MAR05244
   165 2-lysolecithin pool + apoB100 + 7 apoE + 500 cholesterol + 1645 cholesterol-ester pool + H+ + 2165 PC-LD pool + 185 PE-LD pool + PI pool + 755 SM pool + 10385 TAG-VLDL pool => VLDL  (endoplasmic reticulum) Closed in the default model.

16. MAR05247
   chylomicron remnant => 2-lysolecithin pool + apoB48 + apoE + 2 cholesterol + 3 cholesterol-ester pool + 2 H+ + PC-LD pool + PE-LD pool + PI pool + PS-LD pool + SM pool + 90 TAG-chylomicron pool  (lysosome)

17. MAR09022
   TAG-extraction => 0.5 TAG-chylomicron pool + 0.5 TAG-VLDL pool  (extracellular)

18. 1-acylglycerol-3-phosphate pool formation and breakdown
   1-acylglycerol-3P pool <=> 0.0004 1-acylglycerol-3P-10,13,16,19-doco + 0.0004 1-acylglycerol-3P-10,13,16-docosa + 0.0004 1-acylglycerol-3P-10-heptade + 0.0004 1-acylglycerol-3P-11,14,17-eico + 0.0004 1-acylglycerol-3P-11,14-eicosa + 0.0004 1-acylglycerol-3P-11-docose + 0.0004 1-acylglycerol-3P-11-eico + 0.0004 1-acylglycerol-3P-12,15,18,21-tetra + 0.0004 1-acylglycerol-3P-13,16,19-doco + 0.0004 1-acylglycerol-3P-13,16-docosa + 0.0004 1-acylglycerol-3P-13-docose + 0.0004 1-acylglycerol-3P-13-eicose + 0.0004 1-acylglycerol-3P-13-octade + 0.0004 1-acylglycerol-3P-15-tetra + 0.0278 1-acylglycerol-3P-4,7,10,13,16,19-doco + 0.0038 1-acylglycerol-3P-4,7,10,13,16-docosa + 0.0116 1-acylglycerol-3P-5,8,11,14,17-eico + 0.0004 1-acylglycerol-3P-5,8,11-eico + 0.0004 1-acylglycerol-3P-5-tetrade + 0.0004 1-acylglycerol-3P-6,9,12,15,18,21-tetra + 0.0004 1-acylglycerol-3P-6,9,12,15,18-tetraco + 0.0025 1-acylglycerol-3P-6,9,12,15-octa + 0.0004 1-acylglycerol-3P-6,9-octa + 0.0059 1-acylglycerol-3P-7,10,13,16,19-docosa + 0.0014 1-acylglycerol-3P-7,10,13,16-docosa + 0.0004 1-acylglycerol-3P-7-hexade + 0.0004 1-acylglycerol-3P-7-octade + 0.0004 1-acylglycerol-3P-7-tetrade + 0.0115 1-acylglycerol-3P-8,11,14,17-eico + 0.0004 1-acylglycerol-3P-8,11-eico + 0.0004 1-acylglycerol-3P-9,12,15,18,21-tetra + 0.0004 1-acylglycerol-3P-9,12,15,18-tetraco + 0.0004 1-acylglycerol-3P-9-eicose + 0.0004 1-acylglycerol-3P-9-heptade + 0.0004 1-acylglycerol-3P-9-octade + 0.0004 1-acylglycerol-3P-9-tetrade + 0.1083 1-acylglycerol-3P-arach + 0.025 1-acylglycerol-3P-cis-vac + 0.0215 1-acylglycerol-3P-dihomo-gamma + 0.0004 1-acylglycerol-3P-docosa + 0.0004 1-acylglycerol-3P-eico + 0.0029 1-acylglycerol-3P-gamma-lin + 0.0004 1-acylglycerol-3P-heneico + 0.0004 1-acylglycerol-3P-heptade + 0.0004 1-acylglycerol-3P-hexacosa + 0.0004 1-acylglycerol-3P-hexecose + 0.0004 1-acylglycerol-3P-laur + 0.1915 1-acylglycerol-3P-lin + 0.0084 1-acylglycerol-3P-linolen + 0.0133 1-acylglycerol-3P-myrist + 0.0004 1-acylglycerol-3P-nanode + 0.1545 1-acylglycerol-3P-ol + 0.222 1-acylglycerol-3P-palm + 0.0219 1-acylglycerol-3P-palmn + 0.0004 1-acylglycerol-3P-pentade + 0.1498 1-acylglycerol-3P-stea + 0.0004 1-acylglycerol-3P-tetraco + 0.0004 1-acylglycerol-3P-trico + 0.0004 1-acylglycerol-3P-tridec  (cytosol)

19. MAR00561
   0.0001 1-acylglycerol-3P-10,13,16,19-doco + 0.0001 1-acylglycerol-3P-10,13,16-docosa + 0.0001 1-acylglycerol-3P-10-heptade + 0.0001 1-acylglycerol-3P-11,14,17-eico + 0.0001 1-acylglycerol-3P-11,14-eicosa + 0.0001 1-acylglycerol-3P-11-docose + 0.0001 1-acylglycerol-3P-11-eico + 0.0001 1-acylglycerol-3P-12,15,18,21-tetra + 0.0001 1-acylglycerol-3P-13,16,19-doco + 0.0001 1-acylglycerol-3P-13,16-docosa + 0.0001 1-acylglycerol-3P-13-docose + 0.0001 1-acylglycerol-3P-13-eicose + 0.0001 1-acylglycerol-3P-13-octade + 0.0001 1-acylglycerol-3P-15-tetra + 0.0081 1-acylglycerol-3P-4,7,10,13,16,19-doco + 0.0016 1-acylglycerol-3P-4,7,10,13,16-docosa + 0.0003 1-acylglycerol-3P-5,8,11,14,17-eico + 0.0001 1-acylglycerol-3P-5,8,11-eico + 0.0001 1-acylglycerol-3P-5-tetrade + 0.0001 1-acylglycerol-3P-6,9,12,15,18,21-tetra + 0.0001 1-acylglycerol-3P-6,9,12,15,18-tetraco + 0.0025 1-acylglycerol-3P-6,9,12,15-octa + 0.0001 1-acylglycerol-3P-6,9-octa + 0.0018 1-acylglycerol-3P-7,10,13,16,19-docosa + 0.0032 1-acylglycerol-3P-7,10,13,16-docosa + 0.0229 1-acylglycerol-3P-7-hexade + 0.0001 1-acylglycerol-3P-7-octade + 0.0001 1-acylglycerol-3P-7-tetrade + 0.0001 1-acylglycerol-3P-8,11,14,17-eico + 0.0001 1-acylglycerol-3P-8,11-eico + 0.0001 1-acylglycerol-3P-9,12,15,18,21-tetra + 0.0001 1-acylglycerol-3P-9,12,15,18-tetraco + 0.0001 1-acylglycerol-3P-9-eicose + 0.0001 1-acylglycerol-3P-9-heptade + 0.0001 1-acylglycerol-3P-9-octade + 0.0001 1-acylglycerol-3P-9-tetrade + 0.0521 1-acylglycerol-3P-arach + 0.0217 1-acylglycerol-3P-cis-vac + 0.0023 1-acylglycerol-3P-dihomo-gamma + 0.0001 1-acylglycerol-3P-docosa + 0.0001 1-acylglycerol-3P-eico + 0.003 1-acylglycerol-3P-gamma-lin + 0.0001 1-acylglycerol-3P-heneico + 0.0001 1-acylglycerol-3P-heptade + 0.0001 1-acylglycerol-3P-hexacosa + 0.0001 1-acylglycerol-3P-hexecose + 0.0001 1-acylglycerol-3P-laur + 0.281 1-acylglycerol-3P-lin + 0.0119 1-acylglycerol-3P-linolen + 0.0024 1-acylglycerol-3P-myrist + 0.0001 1-acylglycerol-3P-nanode + 0.4226 1-acylglycerol-3P-ol + 0.12 1-acylglycerol-3P-palm + 0.0001 1-acylglycerol-3P-palmn + 0.0001 1-acylglycerol-3P-pentade + 0.0384 1-acylglycerol-3P-stea + 0.0001 1-acylglycerol-3P-tetraco + 0.0001 1-acylglycerol-3P-trico + 0.0001 1-acylglycerol-3P-tridec => 1-acylglycerol-3P-bile-PC pool  (cytosol)
   Evidence: PMID 3111757

20. acyl-CoA pool formation and breakdown
   acyl-CoA pool => 0.0004 (10Z)-heptadecenoyl-CoA + 0.0004 (11Z)-docosenoyl-CoA + 0.0004 (11Z)-eicosenoyl-CoA + 0.0004 (11Z,14Z)-eicosadienoyl-CoA + 0.0004 (11Z,14Z,17Z)-eicosatrienoyl-CoA + 0.0004 (13Z)-docosenoyl-CoA + 0.0004 (13Z)-eicosenoyl-CoA + 0.0004 (13Z)-octadecenoyl-CoA + 0.0004 (13Z,16Z)-docosadienoyl-CoA + 0.0004 (15Z)-tetracosenoyl-CoA + 0.0038 (4Z,7Z,10Z,13Z,16Z)-docosapentaenoyl-CoA + 0.0278 (4Z,7Z,10Z,13Z,16Z,19Z)-docosahexaenoyl-CoA + 0.0004 (5Z,8Z,11Z)-eicosatrienoyl-CoA + 0.0116 (5Z,8Z,11Z,14Z,17Z)-eicosapentaenoyl-CoA + 0.0004 (6Z,9Z)-octadecadienoyl-CoA + 0.0025 (6Z,9Z,12Z,15Z)-octadecatetraenoyl-CoA + 0.0004 (6Z,9Z,12Z,15Z,18Z)-tetracosapentaenoyl-CoA + 0.0004 (6Z,9Z,12Z,15Z,18Z,21Z)-tetracosahexaenoyl-CoA + 0.0004 (7Z)-octadecenoyl-CoA + 0.0004 (7Z)-tetradecenoyl-CoA + 0.0014 (7Z,10Z,13Z,16Z)-docosatetraenoyl-CoA + 0.0059 (7Z,10Z,13Z,16Z,19Z)-docosapentaenoyl-CoA + 0.0004 (8Z,11Z)-eicosadienoyl-CoA + 0.0115 (8Z,11Z,14Z,17Z)-eicosatetraenoyl-CoA + 0.0004 (9E)-octadecenoyl-CoA + 0.0004 (9E)-tetradecenoyl-CoA + 0.0004 (9Z,12Z,15Z,18Z)-tetracosatetraenoyl-CoA + 0.0004 (9Z,12Z,15Z,18Z,21Z)-tetracosapentaenoyl-CoA + 0.0004 10,13,16,19-docosatetraenoyl-CoA + 0.0004 10,13,16-docosatrienoyl-CoA + 0.0004 12,15,18,21-tetracosatetraenoyl-CoA + 0.0004 13,16,19-docosatrienoyl-CoA + 0.0004 5-tetradecenoyl-CoA + 0.0004 7-hexadecenoyl-CoA + 0.0004 9-eicosenoyl-CoA + 0.0004 9-heptadecenoyl-CoA + 0.1083 arachidonyl-CoA + 0.025 cis-vaccenoyl-CoA + 0.0215 dihomo-gamma-linolenoyl-CoA + 0.0004 docosanoyl-CoA + 0.0004 eicosanoyl-CoA + 0.0029 gamma-linolenoyl-CoA + 0.0004 heneicosanoyl-CoA + 0.0004 heptadecanoyl-CoA + 0.0004 hexacosanoyl-CoA + 0.0004 hexacosenoyl-CoA + 0.0004 lauroyl-CoA + 0.0084 linolenoyl-CoA + 0.1915 linoleoyl-CoA + 0.0133 myristoyl-CoA + 0.0004 nonadecanoyl-CoA + 0.1545 oleoyl-CoA + 0.0219 palmitoleoyl-CoA + 0.222 palmitoyl-CoA + 0.0004 pentadecanoyl-CoA + 0.1498 stearoyl-CoA + 0.0004 tetracosanoyl-CoA + 0.0004 tricosanoyl-CoA + 0.0004 tridecanoyl-CoA  (cytosol) Closed in the default model.

21. MAR00553
   0.0001 (10Z)-heptadecenoyl-CoA + 0.0001 (11Z)-docosenoyl-CoA + 0.0001 (11Z)-eicosenoyl-CoA + 0.0001 (11Z,14Z)-eicosadienoyl-CoA + 0.0001 (11Z,14Z,17Z)-eicosatrienoyl-CoA + 0.0001 (13Z)-docosenoyl-CoA + 0.0001 (13Z)-eicosenoyl-CoA + 0.0001 (13Z)-octadecenoyl-CoA + 0.0001 (13Z,16Z)-docosadienoyl-CoA + 0.0001 (15Z)-tetracosenoyl-CoA + 0.0016 (4Z,7Z,10Z,13Z,16Z)-docosapentaenoyl-CoA + 0.0081 (4Z,7Z,10Z,13Z,16Z,19Z)-docosahexaenoyl-CoA + 0.0001 (5Z,8Z,11Z)-eicosatrienoyl-CoA + 0.0003 (5Z,8Z,11Z,14Z,17Z)-eicosapentaenoyl-CoA + 0.0001 (6Z,9Z)-octadecadienoyl-CoA + 0.0025 (6Z,9Z,12Z,15Z)-octadecatetraenoyl-CoA + 0.0001 (6Z,9Z,12Z,15Z,18Z)-tetracosapentaenoyl-CoA + 0.0001 (6Z,9Z,12Z,15Z,18Z,21Z)-tetracosahexaenoyl-CoA + 0.0001 (7Z)-octadecenoyl-CoA + 0.0001 (7Z)-tetradecenoyl-CoA + 0.0032 (7Z,10Z,13Z,16Z)-docosatetraenoyl-CoA + 0.0018 (7Z,10Z,13Z,16Z,19Z)-docosapentaenoyl-CoA + 0.0001 (8Z,11Z)-eicosadienoyl-CoA + 0.0001 (8Z,11Z,14Z,17Z)-eicosatetraenoyl-CoA + 0.0001 (9E)-octadecenoyl-CoA + 0.0001 (9E)-tetradecenoyl-CoA + 0.0001 (9Z,12Z,15Z,18Z)-tetracosatetraenoyl-CoA + 0.0001 (9Z,12Z,15Z,18Z,21Z)-tetracosapentaenoyl-CoA + 0.0001 10,13,16,19-docosatetraenoyl-CoA + 0.0001 10,13,16-docosatrienoyl-CoA + 0.0001 12,15,18,21-tetracosatetraenoyl-CoA + 0.0001 13,16,19-docosatrienoyl-CoA + 0.0001 5-tetradecenoyl-CoA + 0.0229 7-hexadecenoyl-CoA + 0.0001 9-eicosenoyl-CoA + 0.0001 9-heptadecenoyl-CoA + 0.0521 arachidonyl-CoA + 0.0217 cis-vaccenoyl-CoA + 0.0023 dihomo-gamma-linolenoyl-CoA + 0.0001 docosanoyl-CoA + 0.0001 eicosanoyl-CoA + 0.003 gamma-linolenoyl-CoA + 0.0001 heneicosanoyl-CoA + 0.0001 heptadecanoyl-CoA + 0.0001 hexacosanoyl-CoA + 0.0001 hexacosenoyl-CoA + 0.0001 lauroyl-CoA + 0.0119 linolenoyl-CoA + 0.281 linoleoyl-CoA + 0.0024 myristoyl-CoA + 0.0001 nonadecanoyl-CoA + 0.4226 oleoyl-CoA + 0.0001 palmitoleoyl-CoA + 0.12 palmitoyl-CoA + 0.0001 pentadecanoyl-CoA + 0.0384 stearoyl-CoA + 0.0001 tetracosanoyl-CoA + 0.0001 tricosanoyl-CoA + 0.0001 tridecanoyl-CoA => acyl-CoA-bile-PC pool  (cytosol)
   Evidence: PMID 3111757

22. cholesterol-ester pool formation and breakdown
   cholesterol-ester pool <=> 0.0004 cholesterol-ester-10,13,16,19-docosa + 0.0004 cholesterol-ester-10,13,16-docosa + 0.0004 cholesterol-ester-10-hepta + 0.0004 cholesterol-ester-11,14,17-eico + 0.0004 cholesterol-ester-11,14-eicosa + 0.0004 cholesterol-ester-11-docose + 0.0004 cholesterol-ester-11-eico + 0.0004 cholesterol-ester-12,15,18,21-tetracosa + 0.0004 cholesterol-ester-13,16,19-doco + 0.0004 cholesterol-ester-13,16-docosa + 0.0004 cholesterol-ester-13-docose + 0.0004 cholesterol-ester-13-eicose + 0.0004 cholesterol-ester-13-octade + 0.0004 cholesterol-ester-15-tetra + 0.0278 cholesterol-ester-4,7,10,13,16,19-doco + 0.0038 cholesterol-ester-4,7,10,13,16-docosa + 0.0116 cholesterol-ester-5,8,11,14,17-eico + 0.0004 cholesterol-ester-5,8,11-eico + 0.0004 cholesterol-ester-5-tetra + 0.0004 cholesterol-ester-6,9,12,15,18,21-tetra + 0.0004 cholesterol-ester-6,9,12,15,18-tetraco + 0.0025 cholesterol-ester-6,9,12,15-octa + 0.0004 cholesterol-ester-6,9-octa + 0.0059 cholesterol-ester-7,10,13,16,19-docosa + 0.0014 cholesterol-ester-7,10,13,16-docosa + 0.0004 cholesterol-ester-7-hexa + 0.0004 cholesterol-ester-7-octade + 0.0004 cholesterol-ester-7-tetrade + 0.0115 cholesterol-ester-8,11,14,17-eico + 0.0004 cholesterol-ester-8,11-eico + 0.0004 cholesterol-ester-9,12,15,18,21-tetra + 0.0004 cholesterol-ester-9,12,15,18-tetraco + 0.0004 cholesterol-ester-9-eicose + 0.0004 cholesterol-ester-9-heptade + 0.0004 cholesterol-ester-9-octa + 0.0004 cholesterol-ester-9-tetrade + 0.1083 cholesterol-ester-arach + 0.025 cholesterol-ester-cis-vac + 0.0215 cholesterol-ester-dihomo-gamma + 0.0004 cholesterol-ester-docosa + 0.0004 cholesterol-ester-eico + 0.0029 cholesterol-ester-gamma-lin + 0.0004 cholesterol-ester-heneico + 0.0004 cholesterol-ester-hepta + 0.0004 cholesterol-ester-hexacosa + 0.0004 cholesterol-ester-hexecose + 0.0004 cholesterol-ester-laur + 0.1915 cholesterol-ester-lin + 0.0084 cholesterol-ester-linolen + 0.0133 cholesterol-ester-myrist + 0.0004 cholesterol-ester-nanode + 0.1545 cholesterol-ester-ol + 0.222 cholesterol-ester-palm + 0.0219 cholesterol-ester-palmn + 0.0004 cholesterol-ester-penta + 0.1498 cholesterol-ester-stea + 0.0004 cholesterol-ester-tetraco + 0.0004 cholesterol-ester-trico + 0.0004 cholesterol-ester-tridec  (endoplasmic reticulum)

23. MAR00031
   0.19 1,2-diacylglycerol-LD-TAG pool + 0.0014 1-acyl-PE pool + 0.0024 1-radyl-2-acyl-sn-glycero-3-phosphocholine + 0.0006 2-lysolecithin pool + 0.005 cholesterol + 0.34 cholesterol-ester pool + 0.0008 O-1-alk-1-enyl-2-acyl-sn-glycero-3-phosphoethanolamine + 0.0092 PC-LD pool + 0.0034 PE-LD pool + 0.0016 PI pool + 0.0002 PS-LD pool + 0.0004 SM pool + 0.44 TAG-LD pool + 0.005 fatty acid pool => lipid droplet  (cytosol)
   Genes: PLIN3 or FITM1 or PLIN2 or PLIN1 or PLIN4 or BSCL2 or CIDEA or FITM2 Closed in the default model.

24. MAR00032
   lipid droplet => 0.19 1,2-diacylglycerol-LD-TAG pool + 0.0014 1-acyl-PE pool + 0.0024 1-radyl-2-acyl-sn-glycero-3-phosphocholine + 0.0006 2-lysolecithin pool + 0.005 cholesterol + 0.34 cholesterol-ester pool + 0.0008 O-1-alk-1-enyl-2-acyl-sn-glycero-3-phosphoethanolamine + 0.0092 PC-LD pool + 0.0034 PE-LD pool + 0.0016 PI pool + 0.0002 PS-LD pool + 0.0004 SM pool + 0.44 TAG-LD pool + 0.005 fatty acid pool  (cytosol)
   Genes: PRKACA or PRKACB or PRKACG or FABP4 or PPP1CA or PPP1CC or PPP1CB Closed in the default model.

25. Fatty acid pool formation and breakdown
   fatty acid pool <=> 0.0004 (10Z)-heptadecenoic acid + 0.0004 (11Z,14Z)-eicosadienoic acid + 0.0004 (11Z,14Z,17Z)-eicosatrienoic acid + 0.0004 (13Z)-eicosenoic acid + 0.0004 (13Z)-octadecenoic acid + 0.0004 (13Z,16Z)-docosadienoic acid + 0.0038 (4Z,7Z,10Z,13Z,16Z)-DPA + 0.0004 (6Z,9Z)-octadecadienoic acid + 0.0004 (6Z,9Z,12Z,15Z,18Z)-TPA + 0.0004 (6Z,9Z,12Z,15Z,18Z,21Z)-THA + 0.0004 (7Z)-octadecenoic acid + 0.0004 (7Z)-tetradecenoic acid + 0.0004 (9E)-tetradecenoic acid + 0.0004 (9Z,12Z,15Z,18Z)-TTA + 0.0004 (9Z,12Z,15Z,18Z,21Z)-TPA + 0.0004 10,13,16,19-docosatetraenoic acid + 0.0004 10,13,16-docosatriynoic acid + 0.0004 12,15,18,21-tetracosatetraenoic acid + 0.0004 13,16,19-docosatrienoic acid + 0.0004 7-palmitoleic acid + 0.0004 8,11-eicosadienoic acid + 0.0004 9-eicosenoic acid + 0.0004 9-heptadecylenic acid + 0.0014 adrenic acid + 0.1083 arachidonate + 0.0004 behenic acid + 0.0004 cerotic acid + 0.0004 cis-cetoleic acid + 0.0004 cis-erucic acid + 0.0004 cis-gondoic acid + 0.025 cis-vaccenic acid + 0.0278 DHA + 0.0215 dihomo-gamma-linolenate + 0.0059 DPA + 0.0004 eicosanoate + 0.0004 elaidate + 0.0116 EPA + 0.0029 gamma-linolenate + 0.0004 henicosanoic acid + 0.0004 lauric acid + 0.0004 lignocerate + 0.1915 linoleate + 0.0084 linolenate + 0.0004 margaric acid + 0.0004 mead acid + 0.0133 myristic acid + 0.0004 nervonic acid + 0.0004 nonadecylic acid + 0.1545 oleate + 0.0115 omega-3-arachidonic acid + 0.222 palmitate + 0.0219 palmitolate + 0.0004 pentadecylic acid + 0.0004 physeteric acid + 0.1498 stearate + 0.0025 stearidonic acid + 0.0004 tricosanoic acid + 0.0004 tridecylic acid + 0.0004 ximenic acid  (cytosol)